Riboflavin metabolism in Candidatus Sysuimicrobiota bacterium CSP1-3
Subsystem of 1640515.0 (lanl/friendlyNets), a genome-scale metabolic model of Candidatus Sysuimicrobiota bacterium CSP1-3. It holds 9 reactions and 5 genes.
The model file names no subsystems; reactions are grouped by the subsystem or pathway that their identifiers have in BiGG, VMH, KEGG or MetaCyc, so a group may be only a fragment of its pathway.

- D-Ribulose5-phosphate -> Formate + 3-4-dihydroxy-2-butanone4-phosphate + H+ in the cytosol. D-ribulose 5-phosphate formate-lyase (L-3,4-dihydroxybutan-2-one 4-phosphate-forming) (EC 4.1.99.12), encoded by KRT76175.1.
- 4--1-D-Ribitylamino-5-aminouracil + 3-4-dihydroxy-2-butanone4-phosphate -> 6-7-Dimethyl-8--1-D-ribityllumazine + 2 H2O + Phosphate + H+ in the cytosol. 5-amino-6-(D-ribitylamino)uracil butanedionetransferase (EC 2.5.1.78), encoded by KRT76176.1.
- H+ + 2 6-7-Dimethyl-8--1-D-ribityllumazine -> Riboflavin + 4--1-D-Ribitylamino-5-aminouracil in the cytosol. 6,7-Dimethyl-8-(1-D-ribityl)lumazine:6,7-dimethyl-8-(1-D-ribityl)lumazine 2,3-butanediyltransferase (EC 2.5.1.9), encoded by KRT76174.1.
- Riboflavin + ATP -> FMN + ADP + H+ in the cytosol. ATP:riboflavin 5'-phosphotransferase (EC 2.7.1.26), encoded by KRT76533.1.
- ATP + FMN -> PPi + FAD in the cytosol. ATP:FMN adenylyltransferase (EC 2.7.7.2), encoded by KRT76533.1.
- GTP + 3 H2O -> 2,5-Diamino-6-(5'-phosphoribosylamino)-4-pyrimidineone + PPi + Formate + 3 H+ in the cytosol. GTP 7,8-8,9-dihydrolase (diphosphate-forming) (EC 3.5.4.25), encoded by KRT76175.1.
- H2O + H+ + 2,5-Diamino-6-(5'-phosphoribosylamino)-4-pyrimidineone -> 5-Amino-6--5-phosphoribosylaminouracil + NH3 in the cytosol. 2,5-Diamino-6-hydroxy-4-(5-phosphoribosylamino)-pyrimidine 2-aminohydrolase (EC 3.5.4.26), encoded by KRT76173.1.
- 5-Amino-6--5-phosphoribitylaminouracil + NADP <-> NADPH + H+ + 5-Amino-6--5-phosphoribosylaminouracil in the cytosol. 5-amino-6-(5-phosphoribitylamino)uracil:NADP+ 1'-oxidoreductase (EC 1.1.1.193), encoded by KRT76173.1.
- 2,5-diamino-6-ribitylamino-4(3H)-pyrimidinone 5'-phosphate + H2O + H+ -> NH3 + 5-Amino-6--5-phosphoribitylaminouracil in the cytosol. 2,5-diamino-6-ribitylamino-4(3H)-pyrimidinone 5'-phosphate deaminase (EC 3.5.4.-), encoded by KRT76173.1.

Genes: KRT76175.1, KRT76533.1, KRT76176.1, KRT76174.1, KRT76173.1